# Methylglyoxal Degradation II (SMP0531618)

Organism: Porphyromonas uenonis 60-3
Category: Metabolite Pathway / Metabolic
Propagated by homology from SMP0002096

## Description
The most common pathway for methylglyoxal detoxification is the glyoxalase system, which is composed of two enzymes that together convert methylglyoxal to (R)-lactate in the presence of glutathione. However, in E. coli, a single enzyme, glyoxalase III, catalyzes this conversion in a single step without involvement of glutathione. Activity of glyoxalase III increases at the transition to stationary phase and expression is dependent on RpoS, suggesting that this pathway may be important during stationary phase. (EcoCyc)